Phosphatidylethanolamine Biosynthesis PE(20:4(8Z,11Z,14Z,17Z)/16:1(9Z)) (PW168653)

Organism: Rattus norvegicus
Category: Metabolic
Propagated by homology from PW016453

Reactions among these elements:
1. Ethanolamine + Adenosine triphosphate => O-Phosphoethanolamine + Adenosine diphosphate + Hydrogen Ion; catalysed by Choline/ethanolamine kinase (Chka)
2. CDP-ethanolamine + DG(20:4(8Z,11Z,14Z,17Z)/16:1(9Z)/0:0) => Cytidine monophosphate + PE(20:4(8Z,11Z,14Z,17Z)/16:1(9Z)); catalysed by Choline/ethanolaminephosphotransferase
3. PC(20:4(8Z,11Z,14Z,17Z)/16:1(9Z)) + L-Serine => Choline + PS(20:4(8Z,11Z,14Z,17Z)/16:1(9Z)); catalysed by Phosphatidylserine synthase
4. PS(20:4(8Z,11Z,14Z,17Z)/16:1(9Z)) => PE(20:4(8Z,11Z,14Z,17Z)/16:1(9Z)) + Carbon dioxide; catalysed by Phosphatidylserine decarboxylase

Proteins:
Choline/ethanolamine kinase; Choline-phosphate cytidylyltransferase B; PhosphatidylSerine SYnthase; Choline/EthanolaminePhosphoTransferase

Genes in the diagram:
Etnk2, Pcyt1b, Ptdss1, Pisd, Selenoi

Metabolites:
Adenosine diphosphate; Adenosine triphosphate; Carbon dioxide; CDP-ethanolamine; Choline; Cytidine monophosphate; Cytidine triphosphate; DG(20:4(8Z,11Z,14Z,17Z)/16:1(9Z)/0:0); Ethanolamine; Hydrogen Ion; L-Serine; O-Phosphoethanolamine; PC(20:4(8Z,11Z,14Z,17Z)/16:1(9Z)); PE(20:4(8Z,11Z,14Z,17Z)/16:1(9Z)); Phosphatidylcholine; PS(20:4(8Z,11Z,14Z,17Z)/16:1(9Z)); Pyrophosphate

Summary:
Phosphatidylethanolamines (PE) are a class of phospholipids that incorporate a phosphoric acid headgroup into a diacylglycerol backbone. They are the second most abundant phospholipid in eukaryotic cell membranes, and contrary to phosphatidylcholine, it is concentrated with phosphatidylserine in the cell membrane's inner leaflet. In Homo sapiens, there exist two phosphatidylethanolamine biosynthesis pathways. In the visualization, all enzymes that are dark green in colour are membrane-localized. The first pathway synthesizes phosphatidylethanolamine from ethanolamine via the Kennedy pathway. First, the cytosol-localized enzyme choline/ethanolamine kinase catalyzes the conversion of choline into phosphocholine. Second, choline-phosphate cytidylyltransferase, localized to the endoplasmic reticulum membrane, catalyzes the conversion of phosphocholine to CDP-choline. Last, choline/ethanolaminephosphotransferase catalyzes phosphatidylcholine biosynthesis from CDP-choline. It requires either magnesium or manganese ions as cofactors. Phosphatidylethanolamine is also synthesized from phosphatidylserine at the mitochondrial inner membrane by phosphatidylserine decarboxylase. Phosphatidylserine, itself, is synthesized using a base-exchange reaction with phosphatidylcholine. This reaction is catalyzed by phosphatidylserine synthase which is located in the endoplasmic reticulum membrane.